L_acidophilus_NCFM (cumbof/muODE): PWY-8427
Organism: an organism or community that the file does not name
12 reactions and 1 gene.

- D-3-Hydroxyhexanoyl-[acp] <-> H2O + (2E)-Hexenoyl-[acp] in the cytosol. (3R)-3-Hydroxybutanoyl-[acyl-carrier-protein] hydro-lyase (EC 2.3.1.85, 2.3.1.86), encoded by NC_006814_3_1827.
- R-3-hydroxypalmitoyl-acyl-carrierprotein- <-> H2O + (2E)-Hexadecenoyl-[acp] in the cytosol. (3R)-3-Hydroxypalmitoyl-[acyl-carrier-protein] hydro-lyase (EC 2.3.1.85, 2.3.1.86), encoded by NC_006814_3_1827.
- (R)-3-Hydroxyoctanoyl-[acyl-carrier protein] -> H2O + (2E)-Octenoyl-[acp] in the cytosol. (3R)-3-Hydroxybutanoyl-[acyl-carrier-protein] hydro-lyase (EC 2.3.1.85, 2.3.1.86), encoded by NC_006814_3_1827.
- HMA <-> H2O + (2E)-Tetradecenoyl-[acp] in the cytosol. (3R)-3-Hydroxypalmitoyl-[acyl-carrier-protein] hydro-lyase (EC 2.3.1.85, 2.3.1.86), encoded by NC_006814_3_1827.
- NADP + R-3-hydroxypalmitoyl-acyl-carrierprotein- <-> H+ + NADPH + 3-oxohexadecanoyl-acp in the cytosol. (3R)-3-Hydroxypalmitoyl-[acyl-carrier-protein]:NADP+ oxidoreductase (EC 2.3.1.85, 2.3.1.86), encoded by NC_006814_3_1827.
- NADP + D-3-Hydroxyhexanoyl-[acp] <-> H+ + NADPH + 3-Oxohexanoyl-[acp] in the cytosol. (3R)-3-Hydroxyhexanoyl-[acyl-carrier-protein]:NADP+ oxidoreductase (EC 2.3.1.85, 2.3.1.86), encoded by NC_006814_3_1827.
- H+ + NADPH + 3-oxodecanoyl-acp -> NADP + (R)-3-Hydroxydecanoyl-[acyl-carrier protein] in the cytosol. (3R)-3-Hydroxydecanoyl-[acyl-carrier-protein]:NADP+ oxidoreductase (EC 2.3.1.85, 2.3.1.86), encoded by NC_006814_3_1827.
- (R)-3-Hydroxydecanoyl-[acyl-carrier protein] <-> H2O + (2E)-Decenoyl-[acp] in the cytosol. (3R)-3-Hydroxybutanoyl-[acyl-carrier-protein] hydro-lyase (EC 2.3.1.85, 2.3.1.86), encoded by NC_006814_3_1827.
- NADP + (R)-3-Hydroxybutanoyl-[acyl-carrier protein] <-> H+ + NADPH + Acetoacetyl-ACP in the cytosol. (3R)-3-Hydroxybutanoyl-[acyl-carrier protein]:NADP+ oxidoreductase (EC 2.3.1.85, 2.3.1.86), encoded by NC_006814_3_1827.
- NADP + D-3-Hydroxydodecanoyl-[acp] <-> H+ + NADPH + 3-oxododecanoyl-acp in the cytosol. (3R)-3-Hydroxydodecanoyl-[acyl-carrier-protein]:NADP+ oxidoreductase (EC 2.3.1.85, 2.3.1.86), encoded by NC_006814_3_1827.
- NADP + (R)-3-Hydroxyoctanoyl-[acyl-carrier protein] <-> H+ + NADPH + 3-oxooctanoyl-acp in the cytosol. (3R)-3-Hydroxyoctanoyl-[acyl-carrier-protein]:NADP+ oxidoreductase (EC 2.3.1.85, 2.3.1.86), encoded by NC_006814_3_1827.
- NADP + HMA <-> H+ + NADPH + 3-oxotetradecanoyl-acp in the cytosol. (3R)-3-Hydroxytetradecanoyl-[acyl-carrier-protein]:NADP+ oxidoreductase (EC 2.3.1.85, 2.3.1.86), encoded by NC_006814_3_1827.